Organism: Mus musculus
Category: Metabolite Pathway / Metabolic
Propagated by homology from PW038226

Description
A triglyceride (TG, triacylglycerol, TAG, or triacylglyceride) is an ester derived from glycerol and three fatty acids. Triglycerides are the main constituents of body fat in humans and other animals, as well as vegetable fat. They are also present in the blood to enable the bidirectional transference of adipose fat and blood glucose from the liver, and are a major component of human skin oils. (Wikipedia) De novo biosynthesis of triglycerides is also known as the phosphatidic acid pathway, and it is mainly associated with the liver and adipose tissue. All membrane-localized enzymes are coloured dark green in the image. First, dihydroxyacetone phosphate (or glycerone phosphate) from glycolysis is used by the cytosolic enzyme glycerol-3-phosphate dehydrogenase [NAD(+)] to synthesize sn-glycerol 3-phosphate. Second, the mitochondrial outer membrane enzyme glycerol-3-phosphate acyltransferase esterifies an acyl-group to the sn-1 position of sn-glycerol 3-phosphate to form 1-acyl-sn-glycerol 3-phosphate (lysophosphatidic acid or LPA). The next three steps are localized to the endoplasmic reticulum membrane. The enzyme 1-acyl-sn-glycerol-3-phosphate acyltransferase converts LPA into phosphatidic acid (1,2-diacyl-sn-glycerol 3-phosphate) by esterifying an acyl-group to the sn-2 position of the glycerol backbone. Next, magnesium-dependent phosphatidate phosphatase catalyzes the conversion of phosphatidic acid into diacylglycerol. Last, the enzyme diacylglycerol O-acyltransferase synthesizes triacylglycerol from diacylglycerol and a fatty acyl-CoA.

Proteins
Glycerol-3-phosphate dehydrogenase [NAD(+)], cytoplasmic (Gpd1, P13707)

Metabolites
Anteisoheptadecanoyl-CoA; Coenzyme A; DG(8:0/21:0/0:0); Dihydroxyacetone phosphate; Glycerol 3-phosphate; Heneicosanoyl-CoA; Hydrogen Ion; LysoPA(8:0/0:0); NAD; NADH; Octanoyl-CoA; PA(8:0/21:0); Phosphate; TG(8:0/21:0/a-17:0); Water

Reactions among these elements
1. Dihydroxyacetone phosphate + NADH => Glycerol 3-phosphate + NAD; catalyst: Glycerol-3-phosphate dehydrogenase [NAD(+)], cytoplasmic (Gpd1)
2. Octanoyl-CoA + Glycerol 3-phosphate => Coenzyme A + LysoPA(8:0/0:0); catalyst: Glycerol-3-phosphate acyltransferase (Gpam)
3. LysoPA(8:0/0:0) + Heneicosanoyl-CoA => Coenzyme A + PA(8:0/21:0); catalyst: 1-Acyl-sn-glycerol-3-phosphate acyltransferase
4. PA(8:0/21:0) + Water => DG(8:0/21:0/0:0) + Phosphate; catalyst: Phosphatidate phosphatase
5. DG(8:0/21:0/0:0) + Anteisoheptadecanoyl-CoA => TG(8:0/21:0/a-17:0) + Coenzyme A; catalyst: Diacylglycerol O-acyltransferase

References
PMID 3027100, PMID 3755721, PMID 3015943, PMID 1721057, PMID 16682971, PMID 16141072, PMID 9299423, PMID 14656967, PMID 15367102, PMID 11792863, PMID 11138012, PMID 9789033

Pathway: De Novo Triacylglycerol Biosynthesis TG(8:0/21:0/a-17:0) (SMP0145782, PW147451)